One subsystem of ELEG2014-04.16 (ImNotaGit/MTA), a genome-scale metabolic model of an organism or community that the file does not name: 10 reactions and 2 genes.

1. AADSACYCL m, EC 1.2.1.31
   H2O + Delta1-piperideine-6-carboxylate <-> 2-aminoadipate-6-semialdehyde  (mitochondrion)
   Genes: alh-9
   Note: Synonyms: none
Spontaneous reaction
proteins: F01F1.6
citations:

2. AADSACYCL c, EC 1.2.1.31
   H2O + Delta1-piperideine-6-carboxylate <-> 2-aminoadipate-6-semialdehyde  (cytosol)
   Genes: alh-9
   Note: Synonyms: none
Spontaneous reaction
proteins: F01F1.6
citations:

3. RXN 8162 m, EC 1.2.1.31
   2 H2O + Delta1-piperideine-6-carboxylate + NAD+ <-> 2-aminoadipate + proton + NADH  (mitochondrion)
   Genes: alh-9
   Note: Synonyms: none
proteins: F01F1.6
citations:

4. 2-aminoadipate aminotransferase, EC 2.6.1.39
   2-oxoglutarate + 2-aminoadipate <-> 2-oxoadipate + L-glutamate  (mitochondrion)
   Note: Synonyms: L-KYNURENINE/alpha-AMINOADIPATE AMINOTRANSFERASE
citations:

5. RXN 8162 c, EC 1.2.1.31
   2 H2O + NAD+ + Delta1-piperideine-6-carboxylate <-> proton + NADH + 2-aminoadipate  (cytosol)
   Genes: alh-9
   Note: Synonyms: none
proteins: F01F1.6
citations:

6. 2-aminoadipate aminotransferase, EC 2.6.1.39
   2-oxoglutarate + 2-aminoadipate <-> 2-oxoadipate + L-glutamate  (cytosol)
   Note: Synonyms: L-KYNURENINE/alpha-AMINOADIPATE AMINOTRANSFERASE
citations:

7. Saccharopine dehydrogenase (NADP+, L-lysine forming), EC 1.5.1.8
   2-oxoglutarate + 5 proton + L-lysine + NADPH -> H2O + saccharopine + NADP+  (cytosol)
   Genes: R02D3.1
   Note: Synonyms: none
proteins: R02D3.1
citations:

8. Saccharopine dehydrogenase (NAD+, L-glutamate forming), EC 1.5.1.9
   H2O + saccharopine + NAD+ -> 2-aminoadipate-6-semialdehyde + 6 proton + L-glutamate + NADH  (cytosol)
   Genes: R02D3.1
   Note: Synonyms: none
proteins: R02D3.1
citations:

9. Saccharopine dehydrogenase (NADP+, L-lysine forming), EC 1.5.1.8
   2-oxoglutarate + 5 proton + L-lysine + NADPH -> H2O + saccharopine + NADP+  (mitochondrion)
   Genes: R02D3.1
   Note: Synonyms: none
proteins: R02D3.1
citations:

10. Saccharopine dehydrogenase (NAD+, L-glutamate forming), EC 1.5.1.9
   H2O + saccharopine + NAD+ -> 2-aminoadipate-6-semialdehyde + 6 proton + L-glutamate + NADH  (mitochondrion)
   Genes: R02D3.1
   Note: Synonyms: none
proteins: R02D3.1
citations:

Genes: alh-9, R02D3.1

Subsystem: lysine Metabolism